Cardiolipin Biosynthesis CL(i-12:0/18:2(9Z,11Z)/a-13:0/i-14:0)[rac] (SMP0538124)

Organism: Bos taurus
Category: Metabolite Pathway / Metabolic
Propagated by homology from SMP0353511

Reactions among these elements:
1. Dihydroxyacetone phosphate + NADH => Glycerol 3-phosphate + NAD; enzyme: Glycerol-3-phosphate dehydrogenase [NAD(+)], cytoplasmic (GPD1)
2. Isododecanoyl-CoA + Glycerol 3-phosphate => Coenzyme A + LysoPA(i-12:0/0:0); enzyme: Glycerol-3-phosphate acyltransferase
3. LysoPA(i-12:0/0:0) + (9Z,11Z)-Octadecadienoyl-CoA => PA(i-12:0/18:2(9Z,11Z)) + Coenzyme A; enzyme: 1-Acyl-sn-glycerol-3-phosphate acyltransferase epsilon
4. Cytidine triphosphate + PA(i-12:0/18:2(9Z,11Z)) => Pyrophosphate + CDP-DG(i-12:0/18:2(9Z,11Z)); enzyme: Phosphatidate cytidylyltransferase 2
5. CDP-DG(i-12:0/18:2(9Z,11Z)) + Glycerol 3-phosphate => PGP(i-12:0/18:2(9Z,11Z)) + Cytidine monophosphate; enzyme: CDP-diacylglycerol--glycerol-3-phosphate 3-phosphatidyltransferase, mitochondrial

Proteins:
Glycerol-3-phosphate dehydrogenase [NAD(+)], cytoplasmic (GPD1, Q5EA88); Glycerol-3-phosphate dehydrogenase [NAD(+)], cytoplasmic (GPD1, Q2HJE6); Phosphatidate cytidylyltransferase 2 (CDS2, A0JNC1); CDP-diacylglycerol--glycerol-3-phosphate 3-phosphatidyltransferase, mitochondrial (PGS1, Q2KJ28); Glycerol-3-phosphate acyltransferase; 1-Acyl-sn-glycerol-3-phosphate acyltransferase epsilon; Phosphatidylglycerophosphatase and protein-tyrosine phosphatase 1; Cardiolipin synthase

Genes in the diagram:
GPAM, AGPAT4, PTPMT1, CRLS1

Metabolites:
(9Z,11Z)-Octadecadienoyl-CoA; CDP-DG(a-13:0/i-14:0); CDP-DG(i-12:0/18:2(9Z,11Z)); Coenzyme A; Cytidine monophosphate; Cytidine triphosphate; Dihydroxyacetone phosphate; Glycerol 3-phosphate; Hydrogen Ion; Isododecanoyl-CoA; LysoPA(i-12:0/0:0); NAD; NADH; PA(i-12:0/18:2(9Z,11Z)); PG(16:0/16:0); PGP(i-12:0/18:2(9Z,11Z)); Phosphate; Pyrophosphate; Water

Description:
Cardiolipin (CL) is an important component of the inner mitochondrial membrane where it constitutes about 20% of the total lipid composition. It is essential for the optimal function of numerous enzymes that are involved in mitochondrial energy metabolism (Wikipedia). Cardiolipin biosynthesis occurs mainly in the mitochondria, but there also exists an alternative synthesis route for CDP-diacylglycerol that takes place in the endoplasmic reticulum. This second route may supplement this pathway. All membrane-localized enzymes are coloured dark green in the image. First, dihydroxyacetone phosphate (or glycerone phosphate) from glycolysis is used by the cytosolic enzyme glycerol-3-phosphate dehydrogenase [NAD(+)] to synthesize sn-glycerol 3-phosphate. Second, the mitochondrial outer membrane enzyme glycerol-3-phosphate acyltransferase esterifies an acyl-group to the sn-1 position of sn-glycerol 3-phosphate to form 1-acyl-sn-glycerol 3-phosphate (lysophosphatidic acid or LPA). Third, the enzyme 1-acyl-sn-glycerol-3-phosphate acyltransferase converts LPA into phosphatidic acid (PA or 1,2-diacyl-sn-glycerol 3-phosphate) by esterifying an acyl-group to the sn-2 position of the glycerol backbone. PA is then transferred to the inner mitochondrial membrane to continue cardiolipin synthesis. Fourth, magnesium-dependent phosphatidate cytidylyltransferase catalyzes the conversion of PA into CDP-diacylglycerol. Fifth, CDP-diacylglycerol--glycerol-3-phosphate 3-phosphatidyltransferase synthesizes phosphatidylglycerophosphate (PGP). Sixth, phosphatidylglycerophosphatase and protein-tyrosine phosphatase dephosphorylates PGP to form phosphatidylglycerol (PG). Last, cardiolipin synthase catalyzes the synthesis of cardiolipin by transferring a phosphatidyl group from a second CDP-diacylglycerol to PG. It requires a divalent metal cation cofactor.

References:
PMID 16305752, PMID 16276094, PMID 19393038